Fatty acid metabolism - Chlamydia trachomatis L2b/795
KEGG pathway ctlb01212
Organism: Chlamydia trachomatis L2b/795 (Prokaryotes > Bacteria > Chlamydiota > Chlamydia)
The steps and any description are KEGG's general ones. This genome's genes are matched to them by orthology.
Class: Pathway map

Fatty acid biosynthesis, elongation (module M00083, complete in this genome):
1) Acetyl-[acyl-carrier protein] + Malonyl-[acyl-carrier protein] => Acetoacetyl-[acp]. Acetyl-[acyl-carrier protein] + Malonyl-[acyl-carrier protein] <=> Acetoacetyl-[acp] + CO2 + Acyl-carrier protein (R04355, EC 2.3.1.179). Catalysed by 3-oxoacyl-[acyl-carrier-protein] synthase II: L2B795_00818.
2) Acetoacetyl-[acp] => (3R)-3-Hydroxybutanoyl-[acyl-carrier protein]. (3R)-3-Hydroxybutanoyl-[acyl-carrier protein] + NADP+ <=> Acetoacetyl-[acp] + NADPH + H+ (R04533, EC 1.1.1.100). Catalysed by 3-oxoacyl-[acyl-carrier protein] reductase: L2B795_00243.
3) (3R)-3-Hydroxybutanoyl-[acyl-carrier protein] => But-2-enoyl-[acyl-carrier protein]. (3R)-3-Hydroxybutanoyl-[acyl-carrier protein] <=> But-2-enoyl-[acyl-carrier protein] + H2O (R04428, EC 4.2.1.59). Catalysed by 3-hydroxyacyl-[acyl-carrier-protein] dehydratase: L2B795_00559.
4) But-2-enoyl-[acyl-carrier protein] => Butyryl-[acp]. Butyryl-[acp] + NAD+ <=> But-2-enoyl-[acyl-carrier protein] + NADH + H+ (R04429, EC 1.3.1.9). Catalysed by enoyl-[acyl-carrier protein] reductase I: L2B795_00105. Alternatively: Butyryl-[acp] + NADP+ <=> But-2-enoyl-[acyl-carrier protein] + NADPH + H+ (R04430, EC 1.3.1.10). Catalysed by enoyl-[acyl-carrier protein] reductase I: L2B795_00105.
5) Butyryl-[acp] + Malonyl-[acyl-carrier protein] => 3-Oxohexanoyl-[acp]. Butyryl-[acp] + Malonyl-[acyl-carrier protein] <=> 3-Oxohexanoyl-[acp] + CO2 + Acyl-carrier protein (R04952, EC 2.3.1.179). Catalysed by 3-oxoacyl-[acyl-carrier-protein] synthase II: L2B795_00818.
6) 3-Oxohexanoyl-[acp] => (3R)-3-Hydroxyhexanoyl-[acyl-carrier protein]. (3R)-3-Hydroxyhexanoyl-[acyl-carrier protein] + NADP+ <=> 3-Oxohexanoyl-[acp] + NADPH + H+ (R04953, EC 1.1.1.100). Catalysed by 3-oxoacyl-[acyl-carrier protein] reductase: L2B795_00243.
7) (3R)-3-Hydroxyhexanoyl-[acyl-carrier protein] => trans-Hex-2-enoyl-[acp]. (3R)-3-Hydroxyhexanoyl-[acyl-carrier protein] <=> trans-Hex-2-enoyl-[acp] + H2O (R04954, EC 4.2.1.59). Catalysed by 3-hydroxyacyl-[acyl-carrier-protein] dehydratase: L2B795_00559.
8) trans-Hex-2-enoyl-[acp] => Hexanoyl-[acp]. Hexanoyl-[acp] + NAD+ <=> trans-Hex-2-enoyl-[acp] + NADH + H+ (R04955, EC 1.3.1.9). Catalysed by enoyl-[acyl-carrier protein] reductase I: L2B795_00105. Alternatively: Hexanoyl-[acp] + NADP+ <=> trans-Hex-2-enoyl-[acp] + NADPH + H+ (R04956, EC 1.3.1.10). Catalysed by enoyl-[acyl-carrier protein] reductase I: L2B795_00105.
9) Hexanoyl-[acp] + Malonyl-[acyl-carrier protein] => 3-Oxooctanoyl-[acp]. Hexanoyl-[acp] + Malonyl-[acyl-carrier protein] <=> 3-Oxooctanoyl-[acp] + CO2 + Acyl-carrier protein (R04957, EC 2.3.1.179). Catalysed by 3-oxoacyl-[acyl-carrier-protein] synthase II: L2B795_00818.
10) 3-Oxooctanoyl-[acp] => (3R)-3-Hydroxyoctanoyl-[acyl-carrier protein]. (3R)-3-Hydroxyoctanoyl-[acyl-carrier protein] + NADP+ <=> 3-Oxooctanoyl-[acp] + NADPH + H+ (R04536, EC 1.1.1.100). Catalysed by 3-oxoacyl-[acyl-carrier protein] reductase: L2B795_00243.
11) (3R)-3-Hydroxyoctanoyl-[acyl-carrier protein] => trans-Oct-2-enoyl-[acp]. (3R)-3-Hydroxyoctanoyl-[acyl-carrier protein] <=> trans-Oct-2-enoyl-[acp] + H2O (R04537, EC 4.2.1.59). Catalysed by 3-hydroxyacyl-[acyl-carrier-protein] dehydratase: L2B795_00559.
12) trans-Oct-2-enoyl-[acp] => Octanoyl-[acp]. Octanoyl-[acp] + NAD+ <=> trans-Oct-2-enoyl-[acp] + NADH + H+ (R04958, EC 1.3.1.9). Catalysed by enoyl-[acyl-carrier protein] reductase I: L2B795_00105. Alternatively: Octanoyl-[acp] + NADP+ <=> trans-Oct-2-enoyl-[acp] + NADPH + H+ (R04959, EC 1.3.1.10). Catalysed by enoyl-[acyl-carrier protein] reductase I: L2B795_00105.
13) Octanoyl-[acp] + Malonyl-[acyl-carrier protein] => 3-Oxodecanoyl-[acp]. Octanoyl-[acp] + Malonyl-[acyl-carrier protein] <=> 3-Oxodecanoyl-[acp] + CO2 + Acyl-carrier protein (R04960, EC 2.3.1.179). Catalysed by 3-oxoacyl-[acyl-carrier-protein] synthase II: L2B795_00818.
14) 3-Oxodecanoyl-[acp] => (3R)-3-Hydroxydecanoyl-[acyl-carrier protein]. (3R)-3-Hydroxydecanoyl-[acyl-carrier protein] + NADP+ <=> 3-Oxodecanoyl-[acp] + NADPH (R04534, EC 1.1.1.100). Catalysed by 3-oxoacyl-[acyl-carrier protein] reductase: L2B795_00243.
15) (3R)-3-Hydroxydecanoyl-[acyl-carrier protein] => trans-Dec-2-enoyl-[acp]. (3R)-3-Hydroxydecanoyl-[acyl-carrier protein] <=> trans-Dec-2-enoyl-[acp] + H2O (R04535, EC 4.2.1.59). Catalysed by 3-hydroxyacyl-[acyl-carrier-protein] dehydratase: L2B795_00559.
16) trans-Dec-2-enoyl-[acp] => Decanoyl-[acp]. Decanoyl-[acp] + NAD+ <=> trans-Dec-2-enoyl-[acp] + NADH + H+ (R04961, EC 1.3.1.9). Catalysed by enoyl-[acyl-carrier protein] reductase I: L2B795_00105. Alternatively: Decanoyl-[acp] + NADP+ <=> trans-Dec-2-enoyl-[acp] + NADPH + H+ (R04962, EC 1.3.1.10). Catalysed by enoyl-[acyl-carrier protein] reductase I: L2B795_00105.
17) Decanoyl-[acp] + Malonyl-[acyl-carrier protein] => 3-Oxododecanoyl-[acp]. Decanoyl-[acp] + Malonyl-[acyl-carrier protein] <=> 3-Oxododecanoyl-[acp] + CO2 + Acyl-carrier protein (R04963, EC 2.3.1.179). Catalysed by 3-oxoacyl-[acyl-carrier-protein] synthase II: L2B795_00818.
18) 3-Oxododecanoyl-[acp] => (3R)-3-Hydroxydodecanoyl-[acyl-carrier protein]. (3R)-3-Hydroxydodecanoyl-[acyl-carrier protein] + NADP+ <=> 3-Oxododecanoyl-[acp] + NADPH + H+ (R04964, EC 1.1.1.100). Catalysed by 3-oxoacyl-[acyl-carrier protein] reductase: L2B795_00243.
19) (3R)-3-Hydroxydodecanoyl-[acyl-carrier protein] => trans-Dodec-2-enoyl-[acp]. (3R)-3-Hydroxydodecanoyl-[acyl-carrier protein] <=> trans-Dodec-2-enoyl-[acp] + H2O (R04965, EC 4.2.1.59). Catalysed by 3-hydroxyacyl-[acyl-carrier-protein] dehydratase: L2B795_00559.
20) trans-Dodec-2-enoyl-[acp] => Dodecanoyl-[acyl-carrier protein]. Dodecanoyl-[acyl-carrier protein] + NAD+ <=> trans-Dodec-2-enoyl-[acp] + NADH + H+ (R04724, EC 1.3.1.9). Catalysed by enoyl-[acyl-carrier protein] reductase I: L2B795_00105. Alternatively: Dodecanoyl-[acyl-carrier protein] + NADP+ <=> trans-Dodec-2-enoyl-[acp] + NADPH + H+ (R04725, EC 1.3.1.10). Catalysed by enoyl-[acyl-carrier protein] reductase I: L2B795_00105.
21) Dodecanoyl-[acyl-carrier protein] + Malonyl-[acyl-carrier protein] => 3-Oxotetradecanoyl-[acp]. Dodecanoyl-[acyl-carrier protein] + Malonyl-[acyl-carrier protein] <=> 3-Oxotetradecanoyl-[acp] + CO2 + Acyl-carrier protein (R04726, EC 2.3.1.179). Catalysed by 3-oxoacyl-[acyl-carrier-protein] synthase II: L2B795_00818.
22) 3-Oxotetradecanoyl-[acp] => (3R)-3-Hydroxytetradecanoyl-[acyl-carrier protein]. (3R)-3-Hydroxytetradecanoyl-[acyl-carrier protein] + NADP+ <=> 3-Oxotetradecanoyl-[acp] + NADPH + H+ (R04566, EC 1.1.1.100). Catalysed by 3-oxoacyl-[acyl-carrier protein] reductase: L2B795_00243.
23) (3R)-3-Hydroxytetradecanoyl-[acyl-carrier protein] => trans-Tetradec-2-enoyl-[acp]. (3R)-3-Hydroxytetradecanoyl-[acyl-carrier protein] <=> trans-Tetradec-2-enoyl-[acp] + H2O (R04568, EC 4.2.1.59). Catalysed by 3-hydroxyacyl-[acyl-carrier-protein] dehydratase: L2B795_00559.
24) trans-Tetradec-2-enoyl-[acp] => Tetradecanoyl-[acp]. Tetradecanoyl-[acp] + NAD+ <=> trans-Tetradec-2-enoyl-[acp] + NADH + H+ (R04966, EC 1.3.1.9). Catalysed by enoyl-[acyl-carrier protein] reductase I: L2B795_00105. Alternatively: Tetradecanoyl-[acp] + NADP+ <=> trans-Tetradec-2-enoyl-[acp] + NADPH + H+ (R04967, EC 1.3.1.10). Catalysed by enoyl-[acyl-carrier protein] reductase I: L2B795_00105.
25) Tetradecanoyl-[acp] + Malonyl-[acyl-carrier protein] => 3-Oxohexadecanoyl-[acp]. Tetradecanoyl-[acp] + Malonyl-[acyl-carrier protein] <=> 3-Oxohexadecanoyl-[acp] + CO2 + Acyl-carrier protein (R04968, EC 2.3.1.179). Catalysed by 3-oxoacyl-[acyl-carrier-protein] synthase II: L2B795_00818.
26) 3-Oxohexadecanoyl-[acp] => (3R)-3-Hydroxypalmitoyl-[acyl-carrier protein]. (3R)-3-Hydroxypalmitoyl-[acyl-carrier protein] + NADP+ <=> 3-Oxohexadecanoyl-[acp] + NADPH + H+ (R04543, EC 1.1.1.100). Catalysed by 3-oxoacyl-[acyl-carrier protein] reductase: L2B795_00243.
27) (3R)-3-Hydroxypalmitoyl-[acyl-carrier protein] => trans-Hexadec-2-enoyl-[acp]. (3R)-3-Hydroxypalmitoyl-[acyl-carrier protein] <=> trans-Hexadec-2-enoyl-[acp] + H2O (R04544, EC 4.2.1.59). Catalysed by 3-hydroxyacyl-[acyl-carrier-protein] dehydratase: L2B795_00559.
28) trans-Hexadec-2-enoyl-[acp] => Hexadecanoyl-[acp]. Hexadecanoyl-[acp] + NAD+ <=> trans-Hexadec-2-enoyl-[acp] + NADH + H+ (R04969, EC 1.3.1.9). Catalysed by enoyl-[acyl-carrier protein] reductase I: L2B795_00105. Alternatively: Hexadecanoyl-[acp] + NADP+ <=> trans-Hexadec-2-enoyl-[acp] + NADPH + H+ (R04970, EC 1.3.1.10). Catalysed by enoyl-[acyl-carrier protein] reductase I: L2B795_00105.

Fatty acid biosynthesis, initiation (module M00082, complete in this genome):
1) Acetyl-CoA => Malonyl-CoA. ATP + Acetyl-CoA + HCO3- <=> ADP + Orthophosphate + Malonyl-CoA (R00742, EC 6.4.1.2). Catalysed by acetyl-CoA carboxylase, biotin carboxylase subunit: L2B795_00126; acetyl-CoA carboxylase carboxyl transferase subunit alpha: L2B795_00271; acetyl-CoA carboxylase carboxyl transferase subunit beta: L2B795_00299; acetyl-CoA carboxylase biotin carboxyl carrier protein: L2B795_00125.
2) Malonyl-CoA => Malonyl-[acyl-carrier protein]. Malonyl-CoA + Acyl-carrier protein <=> CoA + Malonyl-[acyl-carrier protein] (R01626, EC 2.3.1.39). Catalysed by [acyl-carrier-protein] S-malonyltransferase: L2B795_00244.
3) From the substrate of step 1: Acetyl-CoA => Acetyl-[acyl-carrier protein]. Reaction R01624. No gene is listed for this step.
4) Acetyl-[acyl-carrier protein] + Malonyl-[acyl-carrier protein] => Acetoacetyl-[acp]. Reaction R04355 (L2B795_00818), as in step 1 of module M00083.
* Alternative to steps 3-4: Acetyl-CoA + Malonyl-[acyl-carrier protein] => Acetoacetyl-[acp]. Acetyl-CoA + Malonyl-[acyl-carrier protein] <=> Acetoacetyl-[acp] + CoA + CO2 (R10707, EC 2.3.1.180). Catalysed by 3-oxoacyl-[acyl-carrier-protein] synthase III: L2B795_00245.

Further reactions:
* Hexadecanoyl-[acp] => 3-Oxostearoyl-[acp]. Hexadecanoyl-[acp] + Malonyl-[acyl-carrier protein] <=> 3-Oxostearoyl-[acp] + Acyl-carrier protein + CO2 (R07762, EC 2.3.1.179). Catalysed by 3-oxoacyl-[acyl-carrier-protein] synthase II: L2B795_00818.
* 3-Oxostearoyl-[acp] => (3R)-3-Hydroxyoctadecanoyl-[acyl-carrier protein]. 3-Oxostearoyl-[acp] + NADPH + H+ <=> (3R)-3-Hydroxyoctadecanoyl-[acyl-carrier protein] + NADP+ (R07763, EC 1.1.1.100). Catalysed by 3-oxoacyl-[acyl-carrier protein] reductase: L2B795_00243.
* (3R)-3-Hydroxyoctadecanoyl-[acyl-carrier protein] => (2E)-Octadecenoyl-[acp]. (3R)-3-Hydroxyoctadecanoyl-[acyl-carrier protein] <=> (2E)-Octadecenoyl-[acp] + H2O (R07764, EC 2.3.1.-, 4.2.1.-). Catalysed by 3-hydroxyacyl-[acyl-carrier-protein] dehydratase: L2B795_00559.
* (2E)-Octadecenoyl-[acp] => Octadecanoyl-[acyl-carrier protein]. (2E)-Octadecenoyl-[acp] + NADH + H+ <=> Octadecanoyl-[acyl-carrier protein] + NAD+ (R07765, EC 1.3.1.9). Catalysed by enoyl-[acyl-carrier protein] reductase I: L2B795_00105.

Modules complete in this genome:
* Fatty acid biosynthesis, initiation (M00082)
* Fatty acid biosynthesis, elongation (M00083)
